# Cardiolipin Biosynthesis CL(i-15:0/i-21:0/23:0/a-25:0) (PW558716)

Organism: Mus musculus
Category: Metabolic
Propagated by homology from PW510188

## Description
Cardiolipin (CL) is an important component of the inner mitochondrial membrane where it constitutes about 20% of the total lipid composition. It is essential for the optimal function of numerous enzymes that are involved in mitochondrial energy metabolism (Wikipedia). Cardiolipin biosynthesis occurs mainly in the mitochondria, but there also exists an alternative synthesis route for CDP-diacylglycerol that takes place in the endoplasmic reticulum. This second route may supplement this pathway. All membrane-localized enzymes are coloured dark green in the image. First, dihydroxyacetone phosphate (or glycerone phosphate) from glycolysis is used by the cytosolic enzyme glycerol-3-phosphate dehydrogenase [NAD(+)] to synthesize sn-glycerol 3-phosphate. Second, the mitochondrial outer membrane enzyme glycerol-3-phosphate acyltransferase esterifies an acyl-group to the sn-1 position of sn-glycerol 3-phosphate to form 1-acyl-sn-glycerol 3-phosphate (lysophosphatidic acid or LPA). Third, the enzyme 1-acyl-sn-glycerol-3-phosphate acyltransferase converts LPA into phosphatidic acid (PA or 1,2-diacyl-sn-glycerol 3-phosphate) by esterifying an acyl-group to the sn-2 position of the glycerol backbone. PA is then transferred to the inner mitochondrial membrane to continue cardiolipin synthesis. Fourth, magnesium-dependent phosphatidate cytidylyltransferase catalyzes the conversion of PA into CDP-diacylglycerol. Fifth, CDP-diacylglycerol--glycerol-3-phosphate 3-phosphatidyltransferase synthesizes phosphatidylglycerophosphate (PGP). Sixth, phosphatidylglycerophosphatase and protein-tyrosine phosphatase dephosphorylates PGP to form phosphatidylglycerol (PG). Last, cardiolipin synthase catalyzes the synthesis of cardiolipin by transferring a phosphatidyl group from a second CDP-diacylglycerol to PG. It requires a divalent metal cation cofactor.

## Reactions among these elements
1. Dihydroxyacetone phosphate + NADH => Glycerol 3-phosphate + NAD; catalysed by Glycerol-3-phosphate dehydrogenase [NAD(+)], cytoplasmic (Gpd1)
2. Isopentadecanoyl-CoA + Glycerol 3-phosphate => Coenzyme A + LysoPA(i-15:0/0:0); catalysed by Glycerol-3-phosphate acyltransferase

## Proteins
Glycerol-3-phosphate dehydrogenase [NAD(+)], cytoplasmic (Gpd1, P13707); Glycerol-3-phosphate dehydrogenase [NAD(+)], cytoplasmic (Gpd1, Q5DTS5); 1-Acyl-sn-glycerol-3-phosphate acyltransferase epsilon (Agpat5, Q9D1E8); 1-acyl-sn-glycerol-3-phosphate acyltransferase epsilon (Agpat5, Q8CGN6); Phosphatidate cytidylyltransferase 2 (Cds2, Q99L43); Phosphatidate cytidylyltransferase 2 (Cds2, Q6NSU1); CDP-diacylglycerol--glycerol-3-phosphate 3-phosphatidyltransferase, mitochondrial (Pgs1, Q8BHF7); CDP-diacylglycerol--glycerol-3-phosphate 3-phosphatidyltransferase, mitochondrial (Pgs1, Q8R4R7); Phosphatidylglycerophosphatase and protein-tyrosine phosphatase 1 (Ptpmt1, Q66GT5); Phosphatidylglycerophosphatase and protein-tyrosine phosphatase 1 (Ptpmt1, Q9D622); Glycerol-3-phosphate acyltransferase; Cardiolipin synthase

## Genes in the diagram
Gpam, Crls1

## Metabolites
CDP-DG(i-15:0/i-21:0); Coenzyme A; Cytidine monophosphate; Cytidine triphosphate; Dihydroxyacetone phosphate; Glycerol 3-phosphate; Hydrogen Ion; Isoheneicosanoyl-CoA; Isopentadecanoyl-CoA; LysoPA(i-15:0/0:0); NAD; NADH; PG(16:0/16:0); Phosphate; Pyrophosphate; Water